Chalmers_halov2 (helloftroy/PhD-Programs): oleate beta-oxidation
Organism: an organism or community that the file does not name
3 reactions and 1 gene.
The model file names no subsystems; reactions are grouped by the subsystem or pathway that their identifiers have in BiGG, VMH, KEGG or MetaCyc, so a group may be only a fragment of its pathway.

- (5Z)-tetradecenoyl-CoA + ETF-Oxidized + H+ → (2E,5Z)-tetradecenoyl-CoA + ETF-Reduced in the cytosol. acyl-CoA dehydrogenase, encoded by TD01GL002124.
- ETF-Oxidized + oleoyl-CoA + H+ → (2E,9Z)-octadecenoyl-CoA + ETF-Reduced in the cytosol. acyl-CoA dehydrogenase, encoded by TD01GL002124.
- (7Z)-hexadecenoyl-CoA + ETF-Oxidized + H+ → (2E,7Z)-hexadecenoyl-CoA + ETF-Reduced in the cytosol. acyl-CoA dehydrogenase, encoded by TD01GL002124.